blankName (QuantitativeBiology/ai-hackathon-humangem): Fatty acid elongation (odd-chain)
Organism: Homo sapiens
12 reactions and 15 genes.

1. MAR02259, EC 2.3.1.199
   H+ + heptadecanoyl-CoA + malonyl-CoA => 3-oxononadecanoyl-CoA + CO2 + CoA  (cytosol)
   Genes: ELOVL5 or ELOVL1 or ELOVL4 or ELOVL3 or ELOVL7 or ELOVL6 or ELOVL2
   Evidence: PMID 10479480

2. MAR02260, EC 1.1.1.330
   3-oxononadecanoyl-CoA + H+ + NADPH => 3-hydroxynonadecanoyl-CoA + NADP+  (cytosol)
   Genes: HSD17B12
   Evidence: PMID 10479480

3. MAR02261, EC 4.2.1.134
   3-hydroxynonadecanoyl-CoA => (2E)-nonadecenoyl-CoA + H2O  (cytosol)
   Genes: HACD3 or HIGD2A or HACD1 or HACD4 or HACD2
   Evidence: PMID 10479480

4. MAR02262, EC 1.3.1.93
   (2E)-nonadecenoyl-CoA + H+ + NADPH => NADP+ + nonadecanoyl-CoA  (cytosol)
   Genes: TECR or TECRL
   Evidence: PMID 10479480

5. MAR02263, EC 2.3.1.199
   H+ + malonyl-CoA + nonadecanoyl-CoA => 3-oxoheneicosanoyl-CoA + CO2 + CoA  (cytosol)
   Genes: ELOVL5 or ELOVL1 or ELOVL4 or ELOVL3 or ELOVL7 or ELOVL6 or ELOVL2
   Evidence: PMID 10479480

6. MAR02264, EC 1.1.1.330
   3-oxoheneicosanoyl-CoA + H+ + NADPH => 3-hydroxyheneicosanoyl-CoA + NADP+  (cytosol)
   Genes: HSD17B12
   Evidence: PMID 10479480

7. MAR02265, EC 4.2.1.134
   3-hydroxyheneicosanoyl-CoA => (2E)-heneicosenoyl-CoA + H2O  (cytosol)
   Genes: HACD3 or HIGD2A or HACD1 or HACD4 or HACD2
   Evidence: PMID 10479480

8. MAR02266, EC 1.3.1.93
   (2E)-heneicosenoyl-CoA + H+ + NADPH => heneicosanoyl-CoA + NADP+  (cytosol)
   Genes: TECR or TECRL
   Evidence: PMID 10479480

9. MAR02267, EC 2.3.1.199
   H+ + heneicosanoyl-CoA + malonyl-CoA => 3-oxotricosanoyl-CoA + CO2 + CoA  (cytosol)
   Genes: ELOVL5 or ELOVL1 or ELOVL4 or ELOVL3 or ELOVL7 or ELOVL6 or ELOVL2
   Evidence: PMID 10479480

10. MAR02268, EC 1.1.1.330
   3-oxotricosanoyl-CoA + H+ + NADPH => 3-hydroxytricosanoyl-CoA + NADP+  (cytosol)
   Genes: HSD17B12
   Evidence: PMID 10479480

11. MAR02269, EC 4.2.1.134
   3-hydroxytricosanoyl-CoA => (2E)-tricosenoyl-CoA + H2O  (cytosol)
   Genes: HACD3 or HIGD2A or HACD1 or HACD4 or HACD2
   Evidence: PMID 10479480

12. MAR02270, EC 1.3.1.93
   (2E)-tricosenoyl-CoA + H+ + NADPH => NADP+ + tricosanoyl-CoA  (cytosol)
   Genes: TECR
   Evidence: PMID 10479480

Genes: ELOVL5, ELOVL1, ELOVL4, ELOVL3, ELOVL7, ELOVL6, ELOVL2, HSD17B12, HACD3, HIGD2A, HACD1, HACD4, HACD2, TECR, TECRL